JB_bin_30_pep (JianfengLiu1/Biohydrogen_GEMs_iMeta): Methionine Metabolism
Organism: an organism or community that the file does not name
17 reactions and 11 genes.
The model file names no subsystems; reactions are grouped by the subsystem or pathway that their identifiers have in BiGG, VMH, KEGG or MetaCyc, so a group may be only a fragment of its pathway.

- Acetyl-CoA + L-Homoserine => O Acetyl L homoserine + CoA in the cytosol. Homoserine O trans acetylase (EC 2.3.1.31), encoded by JB_bin_30_GM000764 or JB_bin_30_GM001262. Rhea 13701, 13702; KEGG R01776; MetaNetX MNXR100736.
- O Acetyl L homoserine + Methanethiol => Acetate + H+ + L-Methionine in the cytosol. O acetylhomoserine  thiol  lyase (EC 2.5.1.49), encoded by JB_bin_30_GM001262. Rhea 10048, 10049; KEGG R00651; MetaNetX MNXR95634.
- ATP + H2O + L-Methionine => S-Adenosyl-L-methionine + Phosphate + Diphosphate in the cytosol. Methionine adenosyltransferase (EC 2.5.1.6), encoded by JB_bin_30_GM000788. Rhea 21080, 21081; KEGG R00177; MetaNetX MNXR101407.
- S-Adenosyl-L-methionine + L-Homocysteine => S-Adenosyl-L-homocysteine + H+ + L-Methionine in the cytosol. Homocysteine S-methyltransferase (EC 2.1.1.10), encoded by JB_bin_30_GM001470. Rhea 21820, 21821; KEGG R00650; MetaNetX MNXR100577.
- S-Adenosyl-L-homocysteine + H2O <=> Adenosine + L-Homocysteine in the cytosol. Adenosylhomocysteinase (EC 3.3.1.1), encoded by JB_bin_30_GM000607. Rhea 21708, 21709; KEGG R00192; MetaNetX MNXR95492.
- 5-Methyltetrahydrofolate + L-Homocysteine => H+ + L-Methionine + 5,6,7,8-Tetrahydrofolate in the cytosol. Methionine synthase (EC 2.1.1.13), no gene assigned. Rhea 11172, 11173; KEGG R00946; MetaNetX MNXR101481.
- H2O + L-Methionine => 2-Oxobutanoate + Methanethiol + Ammonium in the cytosol. Methionine g lyase (EC 4.4.1.11), no gene assigned. Rhea 23800, 23801; KEGG R00654; MetaNetX MNXR101474.
- Hydrogen peroxide + L-Methionine => H2O + L-Methionine Sulfoxide in the cytosol. Methionine oxidation (spontaneous), spontaneous (no gene). MetaNetX MNXR101479.
- L-Methionine Sulfoxide + Reduced thioredoxin => H2O + L-Methionine + Oxidized thioredoxin in the cytosol. L-methionine-S-oxide reductase (EC 1.8.4.13, 1.8.4.14), encoded by JB_bin_30_GM000744 or JB_bin_30_GM001673. KEGG R02025; MetaNetX MNXR101484.
- Hydrogen peroxide + L-Methionine => H2O + L-methionine-R-sulfoxide in the cytosol. Methionine oxidation 2 (spontaneous), spontaneous (no gene). MetaNetX MNXR138590.
- L-methionine-R-sulfoxide + Reduced thioredoxin => H2O + L-Methionine + Oxidized thioredoxin in the cytosol. L-methionine-R-sulfoxide reductase (EC 1.8.4.14), encoded by JB_bin_30_GM000744 or JB_bin_30_GM001406 or JB_bin_30_GM001673. KEGG R07608; MetaNetX MNXR138594.
- L-Homocysteine + 5 Methyltetrahydropteroyltri L glutamate C25H36N8O12 <=> Tetrahydropteroyltri L glutamate C24H34N8O12 + L-Methionine in the cytosol. MS_1, encoded by JB_bin_30_GM001282.
- Hydrogen sulfide + O-Succinyl-L-homoserine <=> H+ + L-Homocysteine + Succinate in the cytosol. O-succinylhomoserine lyase (H2S) (EC 2.5.1.-, 2.5.1.48), encoded by JB_bin_30_GM000656 or JB_bin_30_GM001262. Rhea 27826, 27827; KEGG R01288; MetaNetX MNXR104382.
- O Acetyl L homoserine + Hydrogen sulfide => Acetate + H+ + L-Homocysteine in the cytosol. O acetylhomoserine  thiol  lyase (EC 2.5.1.49), encoded by JB_bin_30_GM000656 or JB_bin_30_GM001262. Rhea 27822, 27823; KEGG R01287; MetaNetX MNXR95631.
- L-Homoserine + Succinyl-CoA => CoA + O-Succinyl-L-homoserine in the cytosol. Homoserine O-succinyltransferase (EC 2.3.1.46), encoded by JB_bin_30_GM000764. Rhea 22008, 22009; KEGG R01777; MetaNetX MNXR100741.
- L-Cysteine + O-Succinyl-L-homoserine => L-Cystathionine + H+ + Succinate in the cytosol. O-succinylhomoserine lyase (L-cysteine) (EC 2.5.1.48), encoded by JB_bin_30_GM001262. Rhea 20397, 20398; KEGG R03260; MetaNetX MNXR104380.
- L-Cystathionine + H2O => L-Homocysteine + Ammonium + Pyruvate in the cytosol. Cystathionine b-lyase (EC 4.4.1.8), encoded by JB_bin_30_GM001669. Rhea 13965, 13966; KEGG R01286; MetaNetX MNXR96469.